One subsystem of Lactobacillus crispatus MV-1A-US (Tjmoutinho/Lactobacillus), a genome-scale metabolic model of Lactobacillus crispatus: 9 reactions and 8 genes.
The model file names no subsystems; reactions are grouped by the subsystem or pathway that their identifiers have in BiGG, VMH, KEGG or MetaCyc, so a group may be only a fragment of its pathway.

1. ATP:(R)-mevalonate 5-phosphotransferase, EC 2.7.1.36
   ATP + Mevalonic acid <=> ADP + H+ + 5-phosphomevalonate  (cytosol)
   Genes: 575596_._3_._peg_._1788 or 575596_._3_._peg_._903

2. ATP:(R)-5-phosphomevalonate phosphotransferase, EC 2.7.4.2
   ATP + H+ + 5-phosphomevalonate <=> ADP + 5-diphosphomevalonate  (cytosol)
   Genes: 575596_._3_._peg_._1786

3. ATP:(R)-5-diphosphomevalonate carboxy-lyase (adding ATP; isopentenyl-diphosphate-forming), EC 4.1.1.33
   ATP + 5-diphosphomevalonate => ADP + Phosphate + CO2 + Isopentenyldiphosphate  (cytosol)
   Genes: 575596_._3_._peg_._1787

4. Isopentenyl-diphosphate delta3-delta2-isomerase, EC 5.3.3.2
   Isopentenyldiphosphate <=> DMAPP  (cytosol)
   Genes: 575596_._3_._peg_._1785

5. Dimethylallyl-diphosphate:isopentenyl-diphosphate, EC 2.5.1.1
   Isopentenyldiphosphate + DMAPP => PPi + H+ + Geranyldiphosphate  (cytosol)
   Genes: 575596_._3_._peg_._1258

6. Geranyl-diphosphate:isopentenyl-diphosphate geranyltrans-transferase, EC 2.5.1.10
   Isopentenyldiphosphate + Geranyldiphosphate => PPi + H+ + Farnesyldiphosphate  (cytosol)
   Genes: 575596_._3_._peg_._1258 or 575596_._3_._peg_._1258

7. Undecaprenyl diphosphate synthase, EC 2.5.1.31
   8 Isopentenyldiphosphate + Farnesyldiphosphate <=> 8 PPi + 8 H+ + Bactoprenyl diphosphate  (cytosol)
   Genes: 575596_._3_._peg_._1320

8. (2E,6E)-farnesyl-diphosphate:isopentenyl-diphosphate farnesyltranstransferase (adding 3 isopentenyl units), EC 2.5.1.83
   3 Isopentenyldiphosphate + Farnesyldiphosphate => 3 PPi + 3 H+ + all-trans-Hexaprenyl diphosphate  (cytosol)

9. (R)-Mevalonate:NAD+ oxidoreductase (CoA-acetylating), EC 1.1.1.88
   2 NAD + CoA + Mevalonic acid <=> 2 NADH + 2 H+ + HMG-CoA  (cytosol)
   Genes: 575596_._3_._peg_._218

Subsystem: Terpenoid backbone biosynthesis